Glycerolipid metabolism in Prevotella salivae (metagenomic species pangenome msp_1787)
Subsystem of Gut microbiome atlas model msp_1787, a genome-scale metabolic model of Prevotella salivae (metagenomic species pangenome msp_1787). It holds 5 reactions.
The model file names no subsystems; reactions are grouped by the subsystem or pathway that their identifiers have in BiGG, VMH, KEGG or MetaCyc, so a group may be only a fragment of its pathway.

- ATP + Glycerol => ADP + Glycerol-3-phosphate in the cytosol. ATP:glycerol 3-phosphotransferase (EC 2.7.1.30), no gene assigned.
- H2O + NAD + D-Glyceraldehyde => NADH + 2 H+ + Glycerate in the cytosol. D-Glyceraldehyde:NAD+ oxidoreductase (EC 1.2.1.3), no gene assigned.
- 1-Acyl-sn-glycerol 3-phosphate + Acyl-CoA => CoA + 1,2-diacyl-sn-glycerol 3-phosphate in the cytosol. 1-acylglycerol-3-phosphate O-acyltransferase (EC 2.3.1.51), no gene assigned.
- H2O + 1,2-Diacyl-sn-glycerol => Carboxylic acid + H+ + Glyceride in the cytosol. 1,2-Diacyl-sn-glycerol acylhydrolase (EC 3.1.1.3, 3.1.1.79), no gene assigned.
- H2O + DGDG => Galactose + MGDG in the cytosol. Digalactosyl-diacylglycerol galactohydrolase (EC 3.2.1.22), no gene assigned.